Nonribosomal peptide structures - Bacillus anthracis A0248
KEGG pathway bai01054
Organism: Bacillus anthracis A0248 (Prokaryotes > Bacteria > Bacilli > Bacillus)
Derived from the reference map by orthology, which does not show that the pathway is active here.
Class: Metabolism > Metabolism of terpenoids and polyketides

Genes:
* BAA_2705: aspartate racemase family protein [K01779; EC 5.1.1.13]
